One subsystem of Path2Models BMID000000142699, a genome-scale metabolic model of Helicobacter pylori Shi112: 2 reactions and 1 gene.
The model assigns no subsystems; reactions are grouped by the KEGG pathway of their KEGG reaction, so a group may be only a fragment of its pathway. Arrows are two-way because the pipeline did not curate directions.

reaction | equation | compartment | EC | gene rule | PMID
L-Phenylalanine:2-oxoglutarate aminotransferase | 2-oxoglutarate + L-phenylalanine <-> keto-phenylpyruvate + L-glutamate | intracellular | 2.6.1.1, 2.6.1.24, 2.6.1.42, 2.6.1.5, 2.6.1.57, 2.6.1.58, 2.6.1.60, 2.6.1.7, 2.6.1.9 | HPSH112_03655 | -
L-phenylalanine:pyruvate aminotransferase | pyruvate + L-phenylalanine <-> keto-phenylpyruvate + L-alanine zwitterion | intracellular | 2.6.1.58 | HPSH112_03655 | -

Subsystem: Tropane, piperidine and pyridine alkaloid biosynthesis